Cardiolipin Biosynthesis CL(16:0/19:0cycw8/16:0/19:0cycw8) (SMP0669748)

Organism: Escherichia coli (strain SE11)
Category: Metabolite Pathway / Metabolic
Propagated by homology from SMP0631165

Summary
Phospholipids are membrane components in E. coli. The major phospholipids of E. coli are phosphatidylethanolamine, phosphatidylglycerol, and cardiolipin. All phospholipids contain sn-glycerol-3-phosphate esterified with fatty acids at the sn-1 and sn-2 positions. The reaction starts from a glycerone phosphate (dihydroxyacetone phosphate) produced in glycolysis. The glycerone phosphate is transformed into an sn-glycerol 3-phosphate (glycerol 3 phosphate) by NADPH-driven glycerol-3-phosphate dehydrogenase. sn-Glycerol 3-phosphate is transformed to a 1-acyl-sn-glycerol 3-phosphate (lysophosphatidic acid). This can be achieved by an sn-glycerol-3-phosphate acyltransferase that interacts either with a long-chain acyl-CoA or with an acyl-[acp]. The 1-acyl-sn-glycerol 3-phosphate is transformed into a 1,2-diacyl-sn-glycerol 3-phosphate (phosphatidic acid) through a 1-acylglycerol-3-phosphate O-acyltransferase. This compound is then converted into a CPD-diacylglycerol through a CTP phosphatidate cytididyltransferase. CPD-diacylglycerol can be transformed either into an L-1-phosphatidylserine or an L-1-phosphatidylglycerol-phosphate through a phosphatidylserine synthase or a phosphatidylglycerophosphate synthase, respectively. The L-1-phosphatidylserine transforms into L-1-phosphatidylethanolamine through a phosphatidylserine decarboxylase. On the other hand, L-1-phosphatidylglycerol-phosphate gets transformed into an L-1-phosphatidyl-glycerol through a phosphatidylglycerophosphatase. These 2 products combine to produce a cardiolipin and an ethanolamine. The L-1 phosphatidyl-glycerol can also interact with cardiolipin synthase resulting in a glycerol and a cardiolipin.